Pathway: Biosynthesis of secondary metabolites - Methylobacterium sp. AMS5 (part 1 of 3)
KEGG pathway meta01110
Organism: Methylobacterium sp. AMS5 (Prokaryotes > Bacteria > Alphaproteobacteria > Methylobacterium)
Genes are placed on KEGG's reference pathway by orthology. The organism may not use every step.
Class: Pathway map

## Valine/isoleucine biosynthesis, pyruvate => valine / 2-oxobutanoate => isoleucine (module M00019, complete in this genome)
1) Pyruvate <=> (S)-2-Acetolactate. (S)-2-Acetolactate + CO2 <=> 2 Pyruvate (R00226, EC 2.2.1.6). Catalysed by acetolactate synthase I/II/III large subunit: Y590_23545, Y590_24880; acetolactate synthase I/III small subunit: Y590_24890.
2) (S)-2-Acetolactate <=> 3-Hydroxy-3-methyl-2-oxobutanoic acid (R05071, EC 1.1.1.86). Catalysed by ketol-acid reductoisomerase: Y590_00875.
3) 3-Hydroxy-3-methyl-2-oxobutanoic acid <=> (R)-2,3-Dihydroxy-3-methylbutanoate. (R)-2,3-Dihydroxy-3-methylbutanoate + NADP+ <=> 3-Hydroxy-3-methyl-2-oxobutanoic acid + NADPH + H+ (R04440, EC 1.1.1.86). Catalysed by ketol-acid reductoisomerase: Y590_00875.
Alternative to steps 2-3: (S)-2-Acetolactate => (R)-2,3-Dihydroxy-3-methylbutanoate. (R)-2,3-Dihydroxy-3-methylbutanoate + NADP+ <=> (S)-2-Acetolactate + NADPH + H+ (R04439, EC 1.1.1.86). Catalysed by ketol-acid reductoisomerase: Y590_00875.
4) (R)-2,3-Dihydroxy-3-methylbutanoate <=> 3-Methyl-2-oxobutanoic acid. (R)-2,3-Dihydroxy-3-methylbutanoate <=> 3-Methyl-2-oxobutanoic acid + H2O (R04441, EC 4.2.1.9). Catalysed by dihydroxy-acid dehydratase: Y590_09295, Y590_12855.
5) 3-Methyl-2-oxobutanoic acid <=> L-Valine. L-Valine + 2-Oxoglutarate <=> 3-Methyl-2-oxobutanoic acid + L-Glutamate (R01214, EC 2.6.1.42). Catalysed by branched-chain amino acid aminotransferase: Y590_12360, Y590_19420, Y590_23555.
6) New starting compound: 2-Oxobutanoate <=> (S)-2-Aceto-2-hydroxybutanoate. Pyruvate + 2-Oxobutanoate <=> (S)-2-Aceto-2-hydroxybutanoate + CO2 (R08648, EC 2.2.1.6). Catalysed by acetolactate synthase I/II/III large subunit: Y590_23545, Y590_24880; acetolactate synthase I/III small subunit: Y590_24890.
7) (S)-2-Aceto-2-hydroxybutanoate <=> (R)-3-Hydroxy-3-methyl-2-oxopentanoate (R05069, EC 1.1.1.86). Catalysed by ketol-acid reductoisomerase: Y590_00875.
8) (R)-3-Hydroxy-3-methyl-2-oxopentanoate <=> (R)-2,3-Dihydroxy-3-methylpentanoate. (R)-2,3-Dihydroxy-3-methylpentanoate + NADP+ <=> (R)-3-Hydroxy-3-methyl-2-oxopentanoate + NADPH + H+ (R05068, EC 1.1.1.86). Catalysed by ketol-acid reductoisomerase: Y590_00875.
9) (R)-2,3-Dihydroxy-3-methylpentanoate <=> (S)-3-Methyl-2-oxopentanoic acid. (R)-2,3-Dihydroxy-3-methylpentanoate <=> (S)-3-Methyl-2-oxopentanoic acid + H2O (R05070, EC 4.2.1.9). Catalysed by dihydroxy-acid dehydratase: Y590_09295, Y590_12855.
10) (S)-3-Methyl-2-oxopentanoic acid <=> L-Isoleucine. L-Isoleucine + 2-Oxoglutarate <=> (S)-3-Methyl-2-oxopentanoic acid + L-Glutamate (R02199, EC 2.6.1.42). Catalysed by branched-chain amino acid aminotransferase: Y590_12360, Y590_19420, Y590_23555.

## Histidine biosynthesis, PRPP => histidine (module M00026, complete in this genome)
1) 5-Phospho-alpha-D-ribose 1-diphosphate <=> 1-(5-Phospho-D-ribosyl)-ATP. 1-(5-Phospho-D-ribosyl)-ATP + Diphosphate <=> ATP + 5-Phospho-alpha-D-ribose 1-diphosphate (R01071, EC 2.4.2.17). Catalysed by ATP phosphoribosyltransferase: Y590_06990; ATP phosphoribosyltransferase regulatory subunit: Y590_06995.
2) 1-(5-Phospho-D-ribosyl)-ATP <=> Phosphoribosyl-AMP. 1-(5-Phospho-D-ribosyl)-ATP + H2O <=> Phosphoribosyl-AMP + Diphosphate (R04035, EC 3.6.1.31). Catalysed by phosphoribosyl-ATP pyrophosphohydrolase: Y590_12190.
3) Phosphoribosyl-AMP <=> 5-(5-Phospho-D-ribosylaminoformimino)-1-(5-phosphoribosyl)-imidazole-4-carboxamide. Phosphoribosyl-AMP + H2O <=> 5-(5-Phospho-D-ribosylaminoformimino)-1-(5-phosphoribosyl)-imidazole-4-carboxamide (R04037, EC 3.5.4.19). Catalysed by phosphoribosyl-AMP cyclohydrolase: Y590_10880.
4) 5-(5-Phospho-D-ribosylaminoformimino)-1-(5-phosphoribosyl)-imidazole-4-carboxamide <=> N-(5'-Phospho-D-1'-ribulosylformimino)-5-amino-1-(5''-phospho-D-ribosyl)-4-imidazolecarboxamide (R04640, EC 5.3.1.16). Catalysed by phosphoribosylformimino-5-aminoimidazole carboxamide ribotide isomerase: Y590_08790, Y590_12180.
5) N-(5'-Phospho-D-1'-ribulosylformimino)-5-amino-1-(5''-phospho-D-ribosyl)-4-imidazolecarboxamide <=> D-erythro-1-(Imidazol-4-yl)glycerol 3-phosphate. N-(5'-Phospho-D-1'-ribulosylformimino)-5-amino-1-(5''-phospho-D-ribosyl)-4-imidazolecarboxamide + L-Glutamine <=> D-erythro-1-(Imidazol-4-yl)glycerol 3-phosphate + 1-(5'-Phosphoribosyl)-5-amino-4-imidazolecarboxamide + L-Glutamate (R04558, EC 4.3.2.10). Catalysed by imidazole glycerol-phosphate synthase subunit HisF: Y590_12185; imidazole glycerol-phosphate synthase subunit HisH: Y590_12175.
6) D-erythro-1-(Imidazol-4-yl)glycerol 3-phosphate <=> 3-(Imidazol-4-yl)-2-oxopropyl phosphate. D-erythro-1-(Imidazol-4-yl)glycerol 3-phosphate <=> 3-(Imidazol-4-yl)-2-oxopropyl phosphate + H2O (R03457, EC 4.2.1.19). Catalysed by imidazoleglycerol-phosphate dehydratase: hisB (Y590_12165).
7) 3-(Imidazol-4-yl)-2-oxopropyl phosphate <=> L-Histidinol phosphate. L-Histidinol phosphate + 2-Oxoglutarate <=> 3-(Imidazol-4-yl)-2-oxopropyl phosphate + L-Glutamate (R03243, EC 2.6.1.9). Catalysed by histidinol-phosphate aminotransferase: Y590_07450.
8) L-Histidinol phosphate <=> L-Histidinol. L-Histidinol phosphate + H2O <=> L-Histidinol + Orthophosphate (R03013, EC 3.1.3.15). Catalysed by histidinol-phosphatase: Y590_18620, Y590_23340.
9) L-Histidinol <=> L-Histidinal. L-Histidinol + NAD+ <=> L-Histidinal + NADH + H+ (R03012, EC 1.1.1.23). Catalysed by histidinol dehydrogenase: Y590_09475.
10) L-Histidinal <=> L-Histidine. L-Histidinal + H2O + NAD+ <=> L-Histidine + NADH + H+ (R01163, EC 1.1.1.23). Catalysed by histidinol dehydrogenase: Y590_09475.

## Shikimate pathway, phosphoenolpyruvate + erythrose-4P => chorismate (module M00022, complete in this genome)
1) Phosphoenolpyruvate + D-Erythrose 4-phosphate <=> 2-Dehydro-3-deoxy-D-arabino-heptonate 7-phosphate. Phosphoenolpyruvate + D-Erythrose 4-phosphate + H2O <=> 2-Dehydro-3-deoxy-D-arabino-heptonate 7-phosphate + Orthophosphate (R01826, EC 2.5.1.54). Catalysed by 3-deoxy-7-phosphoheptulonate synthase: Y590_09530.
2) 2-Dehydro-3-deoxy-D-arabino-heptonate 7-phosphate <=> 3-Dehydroquinate. 2-Dehydro-3-deoxy-D-arabino-heptonate 7-phosphate <=> 3-Dehydroquinate + Orthophosphate (R03083, EC 4.2.3.4). Catalysed by shikimate kinase / 3-dehydroquinate synthase: Y590_07725.
3) 3-Dehydroquinate <=> 3-Dehydroshikimate. 3-Dehydroquinate <=> 3-Dehydroshikimate + H2O (R03084, EC 4.2.1.10). Catalysed by 3-dehydroquinate dehydratase II: Y590_04580.
4) 3-Dehydroshikimate <=> Shikimate. Shikimate + NADP+ <=> 3-Dehydroshikimate + NADPH + H+ (R02413, EC 1.1.1.25). Catalysed by shikimate dehydrogenase: Y590_06945.
5) Shikimate <=> Shikimate 3-phosphate. ATP + Shikimate <=> ADP + Shikimate 3-phosphate (R02412, EC 2.7.1.71). Catalysed by shikimate kinase / 3-dehydroquinate synthase: Y590_07725.
6) Shikimate 3-phosphate <=> 5-O-(1-Carboxyvinyl)-3-phosphoshikimate. Phosphoenolpyruvate + Shikimate 3-phosphate <=> Orthophosphate + 5-O-(1-Carboxyvinyl)-3-phosphoshikimate (R03460, EC 2.5.1.19). Catalysed by 3-phosphoshikimate 1-carboxyvinyltransferase: Y590_10205.
7) 5-O-(1-Carboxyvinyl)-3-phosphoshikimate <=> Chorismate. 5-O-(1-Carboxyvinyl)-3-phosphoshikimate <=> Chorismate + Orthophosphate (R01714, EC 4.2.3.5). Catalysed by chorismate synthase: Y590_14495.

## Tryptophan biosynthesis, chorismate => tryptophan (module M00023, complete in this genome)
1) Chorismate <=> Anthranilate. Chorismate + Ammonia <=> Anthranilate + Pyruvate + H2O (R00985, EC 4.1.3.27). Catalysed by anthranilate synthase component I: Y590_23885; anthranilate synthase component II: Y590_23895. Alternatively: Chorismate + L-Glutamine <=> Anthranilate + Pyruvate + L-Glutamate (R00986, EC 4.1.3.27). Catalysed by anthranilate synthase component I: Y590_23885; anthranilate synthase component II: Y590_23895.
2) Anthranilate <=> N-(5-Phospho-D-ribosyl)anthranilate. N-(5-Phospho-D-ribosyl)anthranilate + Diphosphate <=> Anthranilate + 5-Phospho-alpha-D-ribose 1-diphosphate (R01073, EC 2.4.2.18). Catalysed by anthranilate phosphoribosyltransferase: trpD (Y590_23900).
3) N-(5-Phospho-D-ribosyl)anthranilate <=> 1-(2-Carboxyphenylamino)-1-deoxy-D-ribulose 5-phosphate (R03509, EC 5.3.1.24). Catalysed by phosphoribosylanthranilate isomerase: Y590_00210.
4) 1-(2-Carboxyphenylamino)-1-deoxy-D-ribulose 5-phosphate <=> Indoleglycerol phosphate. 1-(2-Carboxyphenylamino)-1-deoxy-D-ribulose 5-phosphate <=> Indoleglycerol phosphate + CO2 + H2O (R03508, EC 4.1.1.48). Catalysed by indole-3-glycerol phosphate synthase: trpC (Y590_23905).
5) Indoleglycerol phosphate <=> L-Tryptophan. L-Serine + Indoleglycerol phosphate <=> L-Tryptophan + D-Glyceraldehyde 3-phosphate + H2O (R02722, EC 4.2.1.20). Catalysed by tryptophan synthase alpha chain: trpA (Y590_22665); tryptophan synthase beta chain: Y590_00205.

## Threonine biosynthesis, aspartate => homoserine => threonine (module M00018, complete in this genome)
1) L-Aspartate <=> 4-Phospho-L-aspartate. ATP + L-Aspartate <=> ADP + 4-Phospho-L-aspartate (R00480, EC 2.7.2.4). Catalysed by aspartate kinase: Y590_03800.
2) 4-Phospho-L-aspartate <=> L-Aspartate 4-semialdehyde. L-Aspartate 4-semialdehyde + Orthophosphate + NADP+ <=> 4-Phospho-L-aspartate + NADPH + H+ (R02291, EC 1.2.1.11). Catalysed by aspartate-semialdehyde dehydrogenase: Y590_12985.
3) L-Aspartate 4-semialdehyde <=> L-Homoserine. L-Homoserine + NAD+ <=> L-Aspartate 4-semialdehyde + NADH + H+ (R01773, EC 1.1.1.3). Catalysed by homoserine dehydrogenase: Y590_09365. Alternatively: L-Homoserine + NADP+ <=> L-Aspartate 4-semialdehyde + NADPH + H+ (R01775, EC 1.1.1.3). Catalysed by homoserine dehydrogenase: Y590_09365.
4) L-Homoserine <=> O-Phospho-L-homoserine. ATP + L-Homoserine <=> ADP + O-Phospho-L-homoserine (R01771, EC 2.7.1.39). Catalysed by homoserine kinase type II: Y590_12395.
5) O-Phospho-L-homoserine <=> L-Threonine. O-Phospho-L-homoserine + H2O <=> L-Threonine + Orthophosphate (R01466, EC 4.2.3.1). Catalysed by threonine synthase: Y590_15900.

## Lycopene biosynthesis, geranylgeranyl-PP => lycopene (module M00097, complete in this genome)
1) Geranylgeranyl diphosphate <=> Prephytoene diphosphate. 2 Geranylgeranyl diphosphate <=> Diphosphate + Prephytoene diphosphate (R02065, EC 2.5.1.32). Catalysed by 15-cis-phytoene synthase: Y590_14615, Y590_21100.
2) Prephytoene diphosphate <=> 15-cis-Phytoene. Prephytoene diphosphate <=> Diphosphate + 15-cis-Phytoene (R04218, EC 2.5.1.32). Catalysed by 15-cis-phytoene synthase: Y590_14615, Y590_21100.
3) 15-cis-Phytoene <=> 15,9'-dicis-Phytofluene. Reaction R09653. No gene is listed for this step.
4) 15,9'-dicis-Phytofluene <=> 9,15,9'-tricis-zeta-Carotene. Reaction R09654. No gene is listed for this step.
5) 9,15,9'-tricis-zeta-Carotene <=> 9,9'-dicis-zeta-Carotene. Reaction R09655. No gene is listed for this step.
6) 9,9'-dicis-zeta-Carotene <=> 7,9,9'-tricis-Neurosporene. Reaction R09656. No gene is listed for this step.
7) 7,9,9'-tricis-Neurosporene <=> 7,9,7',9'-tetracis-Lycopene. Reaction R09658. No gene is listed for this step.
8) 7,9,7',9'-tetracis-Lycopene <=> Lycopene. Reaction R07512. No gene is listed for this step.
9) From the product of step 2: 15-cis-Phytoene <=> all-trans-Phytofluene. 15-cis-Phytoene + Acceptor <=> all-trans-Phytofluene + Reduced acceptor (R09692, EC 1.3.99.28, 1.3.99.29, 1.3.99.31). Catalysed by phytoene desaturase: Y590_14610, Y590_16900.
10) all-trans-Phytofluene <=> all-trans-zeta-Carotene. all-trans-Phytofluene + Acceptor <=> all-trans-zeta-Carotene + Reduced acceptor (R04787, EC 1.3.99.28, 1.3.99.29, 1.3.99.31). Catalysed by phytoene desaturase: Y590_14610, Y590_16900.
11) all-trans-zeta-Carotene <=> all-trans-Neurosporene. all-trans-zeta-Carotene + Reduced acceptor + Oxygen <=> all-trans-Neurosporene + 2 H2O + Acceptor (R04798, EC 1.3.99.26, 1.3.99.28, 1.3.99.31). Catalysed by phytoene desaturase: Y590_14610, Y590_16900.
12) all-trans-Neurosporene <=> Lycopene. all-trans-Neurosporene + Reduced acceptor + Oxygen <=> Lycopene + Acceptor + 2 H2O (R04800, EC 1.3.99.26, 1.3.99.31). Catalysed by phytoene desaturase: Y590_14610, Y590_16900.

## Spirilloxanthin biosynthesis, bacteria, lycopene => spirilloxanthin (module M01039, complete in this genome)
1) Lycopene <=> 1-Hydroxy-1,2-dihydrolycopene. Lycopene + H2O <=> 1-Hydroxy-1,2-dihydrolycopene (R07519, EC 4.2.1.131). Catalysed by carotenoid 1,2-hydratase: Y590_13115.
2) 1-Hydroxy-1,2-dihydrolycopene <=> 3,4-Dehydrorhodopin. 1-Hydroxy-1,2-dihydrolycopene + Acceptor <=> 3,4-Dehydrorhodopin + Reduced acceptor (R07520, EC 1.3.99.27). Catalysed by 1-hydroxycarotenoid 3,4-desaturase: Y590_13120.
3) 3,4-Dehydrorhodopin <=> Anhydrorhodovibrin. 3,4-Dehydrorhodopin + S-Adenosyl-L-methionine <=> Anhydrorhodovibrin + S-Adenosyl-L-homocysteine (R07521, EC 2.1.1.210). Catalysed by demethylspheroidene O-methyltransferase: Y590_13130.
4) Anhydrorhodovibrin <=> Rhodovibrin. Anhydrorhodovibrin + H2O <=> Rhodovibrin (R07522, EC 4.2.1.131). Catalysed by carotenoid 1,2-hydratase: Y590_13115.
5) Rhodovibrin <=> Hydroxyspirilloxanthin (R07523, EC 1.3.99.27). Catalysed by 1-hydroxycarotenoid 3,4-desaturase: Y590_13120.
6) Hydroxyspirilloxanthin <=> Spirilloxanthin. Hydroxyspirilloxanthin + S-Adenosyl-L-methionine <=> Spirilloxanthin + S-Adenosyl-L-homocysteine (R07524, EC 2.1.1.210). Catalysed by demethylspheroidene O-methyltransferase: Y590_13130.

## Leucine biosynthesis, 2-oxoisovalerate => 2-oxoisocaproate (module M00432, complete in this genome)
1) 3-Methyl-2-oxobutanoic acid + Acetyl-CoA <=> alpha-Isopropylmalate. alpha-Isopropylmalate + CoA <=> Acetyl-CoA + 3-Methyl-2-oxobutanoic acid + H2O (R01213, EC 2.3.3.13). Catalysed by 2-isopropylmalate synthase: Y590_12850.
2) alpha-Isopropylmalate <=> (2R,3S)-3-Isopropylmalate. alpha-Isopropylmalate <=> 2-Isopropylmaleate + H2O (R03968, EC 4.2.1.33). Catalysed by 3-isopropylmalate/(R)-2-methylmalate dehydratase large subunit: Y590_21945; 3-isopropylmalate/(R)-2-methylmalate dehydratase small subunit: Y590_00935. Then: (2R,3S)-3-Isopropylmalate <=> 2-Isopropylmaleate + H2O (R04001, EC 4.2.1.33). Catalysed by 3-isopropylmalate/(R)-2-methylmalate dehydratase large subunit: Y590_21945; 3-isopropylmalate/(R)-2-methylmalate dehydratase small subunit: Y590_00935.
3) (2R,3S)-3-Isopropylmalate => 4-Methyl-2-oxopentanoate. (2R,3S)-3-Isopropylmalate + NAD+ <=> (2S)-2-Isopropyl-3-oxosuccinate + NADH + H+ (R04426, EC 1.1.1.85). Catalysed by 3-isopropylmalate dehydrogenase: Y590_12035. Then: 4-Methyl-2-oxopentanoate + CO2 <=> (2S)-2-Isopropyl-3-oxosuccinate (R01652). Non-enzymatic.

## dTDP-L-Rha biosynthesis, Glc-1P => dTDP-L-Rha (module M00793, complete in this genome)
1) D-Glucose 1-phosphate <=> dTDP-glucose. dTTP + D-Glucose 1-phosphate <=> Diphosphate + dTDP-glucose (R02328, EC 2.7.7.24). Catalysed by glucose-1-phosphate thymidylyltransferase: Y590_11570.
2) dTDP-glucose <=> dTDP-4-oxo-6-deoxy-D-glucose. dTDP-glucose <=> dTDP-4-oxo-6-deoxy-D-glucose + H2O (R06513, EC 4.2.1.46). Catalysed by dTDP-glucose 4,6-dehydratase: Y590_11560.
3) dTDP-4-oxo-6-deoxy-D-glucose <=> dTDP-4-dehydro-beta-L-rhamnose (R06514, EC 5.1.3.13). Catalysed by dTDP-4-dehydrorhamnose 3,5-epimerase: Y590_03165, Y590_11555.
4) dTDP-4-dehydro-beta-L-rhamnose <=> dTDP-L-rhamnose. dTDP-L-rhamnose + NADP+ <=> dTDP-4-dehydro-beta-L-rhamnose + NADPH + H+ (R02777, EC 1.1.1.133). Catalysed by dTDP-4-dehydrorhamnose reductase: Y590_11565, Y590_19280.

## Cysteine biosynthesis, serine => cysteine (module M00021, complete in this genome)
1) L-Serine <=> O-Acetyl-L-serine. L-Serine + Acetyl-CoA <=> O-Acetyl-L-serine + CoA (R00586, EC 2.3.1.30). Catalysed by serine O-acetyltransferase: Y590_04840, cysE (Y590_10100).
2) O-Acetyl-L-serine + Hydrogen sulfide <=> L-Cysteine. O-Acetyl-L-serine + Hydrogen sulfide <=> L-Cysteine + Acetate (R00897, EC 2.5.1.47). Catalysed by cysteine synthase: Y590_03875, Y590_06440.

## Riboflavin biosynthesis, plants and bacteria, GTP => riboflavin/FMN/FAD (module M00125, partly present)
1) GTP <=> 2,5-Diamino-6-(5-phospho-D-ribosylamino)pyrimidin-4(3H)-one. GTP + 4 H2O <=> Formate + 2,5-Diamino-6-(5-phospho-D-ribosylamino)pyrimidin-4(3H)-one + 2 Orthophosphate (R00425, EC 3.5.4.25). Catalysed by 3,4-dihydroxy 2-butanone 4-phosphate synthase / GTP cyclohydrolase II: Y590_14500.
2) 2,5-Diamino-6-(5-phospho-D-ribosylamino)pyrimidin-4(3H)-one <=> 5-Amino-6-(5'-phosphoribosylamino)uracil. 2,5-Diamino-6-(5-phospho-D-ribosylamino)pyrimidin-4(3H)-one + H2O <=> 5-Amino-6-(5'-phosphoribosylamino)uracil + Ammonia (R03459, EC 3.5.4.26). Catalysed by diaminohydroxyphosphoribosylaminopyrimidine deaminase / 5-amino-6-(5-phosphoribosylamino)uracil reductase: Y590_15465.
3) 5-Amino-6-(5'-phosphoribosylamino)uracil <=> 5-Amino-6-(5'-phospho-D-ribitylamino)uracil. 5-Amino-6-(5'-phospho-D-ribitylamino)uracil + NADP+ <=> 5-Amino-6-(5'-phosphoribosylamino)uracil + NADPH + H+ (R03458, EC 1.1.1.193). Catalysed by diaminohydroxyphosphoribosylaminopyrimidine deaminase / 5-amino-6-(5-phosphoribosylamino)uracil reductase: Y590_15465.
4) 5-Amino-6-(5'-phospho-D-ribitylamino)uracil <=> 5-Amino-6-(1-D-ribitylamino)uracil. Reaction R07280. No gene is listed for this step.
5) New starting compound: D-Ribulose 5-phosphate <=> L-3,4-Dihydroxybutan-2-one 4-phosphate. D-Ribulose 5-phosphate <=> L-3,4-Dihydroxybutan-2-one 4-phosphate + Formate (R07281, EC 4.1.99.12). Catalysed by 3,4-dihydroxy 2-butanone 4-phosphate synthase / GTP cyclohydrolase II: Y590_14500.
6) 5-Amino-6-(1-D-ribitylamino)uracil + L-3,4-Dihydroxybutan-2-one 4-phosphate <=> 6,7-Dimethyl-8-(D-ribityl)lumazine. 5-Amino-6-(1-D-ribitylamino)uracil + L-3,4-Dihydroxybutan-2-one 4-phosphate <=> 6,7-Dimethyl-8-(D-ribityl)lumazine + 2 H2O + Orthophosphate (R04457, EC 2.5.1.78). Catalysed by 6,7-dimethyl-8-ribityllumazine synthase: Y590_15435.
7) 6,7-Dimethyl-8-(D-ribityl)lumazine <=> Riboflavin. 2 6,7-Dimethyl-8-(D-ribityl)lumazine <=> Riboflavin + 5-Amino-6-(1-D-ribitylamino)uracil (R00066, EC 2.5.1.9). Catalysed by riboflavin synthase: Y590_15460.
8) Riboflavin <=> FMN. ATP + Riboflavin <=> ADP + FMN (R00549, EC 2.7.1.26). Catalysed by riboflavin kinase / FMN adenylyltransferase: Y590_01595.
9) FMN <=> FAD. ATP + FMN <=> Diphosphate + FAD (R00161, EC 2.7.7.2). Catalysed by riboflavin kinase / FMN adenylyltransferase: Y590_01595.

## Heme biosynthesis, plants and bacteria, glutamate => heme (module M00121, partly present)
1) L-Glutamate <=> L-Glutamyl-tRNA(Glu). tRNA(Glu) + L-Glutamate + ATP <=> L-Glutamyl-tRNA(Glu) + Diphosphate + AMP (R05578, EC 6.1.1.17). Catalysed by glutamyl-tRNA synthetase: Y590_23950, Y590_24295.
2) L-Glutamyl-tRNA(Glu) <=> (S)-4-Amino-5-oxopentanoate. Reaction R04109. No gene is listed for this step.
3) (S)-4-Amino-5-oxopentanoate <=> 5-Aminolevulinate. Reaction R02272. No gene is listed for this step.
4) 5-Aminolevulinate <=> Porphobilinogen. 2 5-Aminolevulinate <=> Porphobilinogen + 2 H2O (R00036, EC 4.2.1.24). Catalysed by porphobilinogen synthase: Y590_21175.
5) Porphobilinogen <=> Hydroxymethylbilane. 4 Porphobilinogen + H2O <=> Hydroxymethylbilane + 4 Ammonia (R00084, EC 2.5.1.61). Catalysed by hydroxymethylbilane synthase: Y590_24775.
6) Hydroxymethylbilane <=> Uroporphyrinogen III. Hydroxymethylbilane <=> Uroporphyrinogen III + H2O (R03165, EC 4.2.1.75). Catalysed by uroporphyrinogen-III synthase: Y590_02735.
7) Uroporphyrinogen III <=> Coproporphyrinogen III. Uroporphyrinogen III <=> Coproporphyrinogen III + 4 CO2 (R03197, EC 4.1.1.37). Catalysed by uroporphyrinogen decarboxylase: Y590_06970.
8) Coproporphyrinogen III <=> Protoporphyrinogen IX. Coproporphyrinogen III + Oxygen <=> Protoporphyrinogen IX + 2 CO2 + 2 H2O (R03220, EC 1.3.3.3). Catalysed by coproporphyrinogen III oxidase: Y590_02415. Alternatively: Coproporphyrinogen III + 2 S-Adenosyl-L-methionine <=> Protoporphyrinogen IX + 2 CO2 + 2 L-Methionine + 2 5'-Deoxyadenosine (R06895, EC 1.3.98.3). Catalysed by oxygen-independent coproporphyrinogen III oxidase: Y590_06020.
9) Protoporphyrinogen IX => Protoporphyrin. Protoporphyrinogen IX + 3 Acceptor <=> Protoporphyrin + 3 Reduced acceptor (R12605, EC 1.3.99.-). Catalysed by protoporphyrinogen IX oxidase: Y590_06980.
10) Protoporphyrin <=> Heme. Protoporphyrin + Fe2+ <=> Heme + 2 H+ (R00310, EC 4.98.1.1). Catalysed by protoporphyrin/coproporphyrin ferrochelatase: hemH (Y590_06865).

## C5 isoprenoid biosynthesis, non-mevalonate pathway (module M00096, partly present)
1) D-Glyceraldehyde 3-phosphate + Pyruvate <=> 1-Deoxy-D-xylulose 5-phosphate. Pyruvate + D-Glyceraldehyde 3-phosphate <=> 1-Deoxy-D-xylulose 5-phosphate + CO2 (R05636, EC 2.2.1.7). Catalysed by 1-deoxy-D-xylulose-5-phosphate synthase: Y590_09015, Y590_21535.
2) 1-Deoxy-D-xylulose 5-phosphate <=> 2-C-Methyl-D-erythritol 4-phosphate. 2-C-Methyl-D-erythritol 4-phosphate + NADP+ <=> 1-Deoxy-D-xylulose 5-phosphate + NADPH + H+ (R05688, EC 1.1.1.267). Catalysed by 1-deoxy-D-xylulose-5-phosphate reductoisomerase: Y590_09945.
3) 2-C-Methyl-D-erythritol 4-phosphate <=> 4-(Cytidine 5'-diphospho)-2-C-methyl-D-erythritol. 2-C-Methyl-D-erythritol 4-phosphate + CTP <=> 4-(Cytidine 5'-diphospho)-2-C-methyl-D-erythritol + Diphosphate (R05633, EC 2.7.7.60). Catalysed by 2-C-methyl-D-erythritol 4-phosphate cytidylyltransferase / 2-C-methyl-D-erythritol 2,4-cyclodiphosphate synthase: Y590_13595.
4) 4-(Cytidine 5'-diphospho)-2-C-methyl-D-erythritol <=> 2-Phospho-4-(cytidine 5'-diphospho)-2-C-methyl-D-erythritol. 4-(Cytidine 5'-diphospho)-2-C-methyl-D-erythritol + ATP <=> 2-Phospho-4-(cytidine 5'-diphospho)-2-C-methyl-D-erythritol + ADP (R05634, EC 2.7.1.148). Catalysed by 4-diphosphocytidyl-2-C-methyl-D-erythritol kinase: Y590_15135.
5) 2-Phospho-4-(cytidine 5'-diphospho)-2-C-methyl-D-erythritol <=> 2-C-Methyl-D-erythritol 2,4-cyclodiphosphate. 2-Phospho-4-(cytidine 5'-diphospho)-2-C-methyl-D-erythritol <=> 2-C-Methyl-D-erythritol 2,4-cyclodiphosphate + CMP (R05637, EC 4.6.1.12). Catalysed by 2-C-methyl-D-erythritol 4-phosphate cytidylyltransferase / 2-C-methyl-D-erythritol 2,4-cyclodiphosphate synthase: Y590_13595.
6) 2-C-Methyl-D-erythritol 2,4-cyclodiphosphate <=> 1-Hydroxy-2-methyl-2-butenyl 4-diphosphate. 2-C-Methyl-D-erythritol 2,4-cyclodiphosphate + 2 Reduced ferredoxin <=> 1-Hydroxy-2-methyl-2-butenyl 4-diphosphate + H2O + 2 Oxidized ferredoxin (R08689, EC 1.17.7.1). Catalysed by (E)-4-hydroxy-3-methylbut-2-enyl-diphosphate synthase: ispG (Y590_07470). Alternatively: 1-Hydroxy-2-methyl-2-butenyl 4-diphosphate + H2O + Oxidized flavodoxin <=> 2-C-Methyl-D-erythritol 2,4-cyclodiphosphate + Reduced flavodoxin (R10859, EC 1.17.7.3). Catalysed by (E)-4-hydroxy-3-methylbut-2-enyl-diphosphate synthase: ispG.
7) 1-Hydroxy-2-methyl-2-butenyl 4-diphosphate <=> Isopentenyl diphosphate. 1-Hydroxy-2-methyl-2-butenyl 4-diphosphate + 2 Reduced ferredoxin + 2 H+ <=> Isopentenyl diphosphate + 2 Oxidized ferredoxin + H2O (R05884, EC 1.17.7.4). Catalysed by 4-hydroxy-3-methylbut-2-en-1-yl diphosphate reductase: ispH (Y590_12390).
8) Isopentenyl diphosphate <=> Dimethylallyl diphosphate. Reaction R01123. No gene is listed for this step.

## Photorespiration (module M00532, partly present)
1) D-Ribulose 1,5-bisphosphate <=> 2-Phosphoglycolate + 3-Phospho-D-glycerate. Reaction R03140. No gene is listed for this step.
2) 2-Phosphoglycolate <=> Glycolate. 2-Phosphoglycolate + H2O <=> Glycolate + Orthophosphate (R01334, EC 3.1.3.18). Catalysed by phosphoglycolate phosphatase: Y590_00840, Y590_09775, Y590_11060.
3) Glycolate + Oxygen <=> Glyoxylate + Hydrogen peroxide (R00475, EC 1.1.3.15). Catalysed by glycolate dehydrogenase FAD-linked subunit: Y590_03590; glycolate dehydrogenase FAD-binding subunit: Y590_24465; glycolate dehydrogenase iron-sulfur subunit: Y590_15370.
4) Hydrogen peroxide <=> Oxygen. 2 Hydrogen peroxide <=> Oxygen + 2 H2O (R00009, EC 1.11.1.6). Catalysed by catalase: Y590_00900, Y590_11145, Y590_15670.
5) From the product of step 3: Glyoxylate + L-Glutamate <=> 2-Oxoglutarate + Glycine. Glycine + 2-Oxoglutarate <=> Glyoxylate + L-Glutamate (R00372, EC 2.6.1.44). Catalysed by alanine-glyoxylate transaminase / serine-glyoxylate transaminase / serine-pyruvate transaminase: Y590_08580, Y590_20970.
Alternative to step 5: Glyoxylate => Glycine. L-Alanine + Glyoxylate <=> Pyruvate + Glycine (R00369, EC 2.6.1.44). Catalysed by alanine-glyoxylate transaminase / serine-glyoxylate transaminase / serine-pyruvate transaminase: Y590_08580, Y590_20970.
6) Glycine <=> L-Serine. 5,10-Methylenetetrahydrofolate + Glycine + H2O <=> Tetrahydrofolate + L-Serine (R00945, EC 2.1.2.1). Catalysed by glycine hydroxymethyltransferase: Y590_15480.
7) L-Serine + Glyoxylate <=> Hydroxypyruvate + Glycine (R00588, EC 2.6.1.45). Catalysed by alanine-glyoxylate transaminase / serine-glyoxylate transaminase / serine-pyruvate transaminase: Y590_08580, Y590_20970.
8) Hydroxypyruvate <=> D-Glycerate. D-Glycerate + NAD+ <=> Hydroxypyruvate + NADH + H+ (R01388, EC 1.1.1.26, 1.1.1.29). Catalysed by glyoxylate reductase: Y590_01600; glycerate dehydrogenase: Y590_08585.
9) D-Glycerate <=> 3-Phospho-D-glycerate. Reaction R01514. No gene is listed for this step.
10) From the product of step 7: Glycine <=> Ammonia. Glycine + Tetrahydrofolate + NAD+ <=> 5,10-Methylenetetrahydrofolate + Ammonia + CO2 + NADH + H+ (R01221, EC 1.4.1.27). Catalysed by glycine cleavage system P protein (glycine dehydrogenase): Y590_03185; dihydrolipoyl dehydrogenase: Y590_07765, Y590_13460, Y590_20340; glycine cleavage system T protein (aminomethyltransferase): Y590_03195; glycine cleavage system H protein: Y590_03190.

## Lysine biosynthesis, DAP aminotransferase pathway, aspartate => lysine (module M00527, partly present)
1) L-Aspartate <=> 4-Phospho-L-aspartate. Reaction R00480 (Y590_03800), as in step 1 of module M00018.
2) 4-Phospho-L-aspartate <=> L-Aspartate 4-semialdehyde. Reaction R02291 (Y590_12985), as in step 2 of module M00018.
3) L-Aspartate 4-semialdehyde <=> (2S,4S)-4-Hydroxy-2,3,4,5-tetrahydrodipicolinate. L-Aspartate 4-semialdehyde + Pyruvate <=> (2S,4S)-4-Hydroxy-2,3,4,5-tetrahydrodipicolinate + H2O (R10147, EC 4.3.3.7). Catalysed by 4-hydroxy-tetrahydrodipicolinate synthase: Y590_02540, Y590_15575.
4) (2S,4S)-4-Hydroxy-2,3,4,5-tetrahydrodipicolinate <=> 2,3,4,5-Tetrahydrodipicolinate. 2,3,4,5-Tetrahydrodipicolinate + NAD+ + H2O <=> (2S,4S)-4-Hydroxy-2,3,4,5-tetrahydrodipicolinate + NADH + H+ (R04198, EC 1.17.1.8). Catalysed by 4-hydroxy-tetrahydrodipicolinate reductase: Y590_11950. Alternatively: 2,3,4,5-Tetrahydrodipicolinate + NADP+ + H2O <=> (2S,4S)-4-Hydroxy-2,3,4,5-tetrahydrodipicolinate + NADPH + H+ (R04199, EC 1.17.1.8). Catalysed by 4-hydroxy-tetrahydrodipicolinate reductase: Y590_11950.
5) 2,3,4,5-Tetrahydrodipicolinate <=> LL-2,6-Diaminoheptanedioate. Reaction R07613. No gene is listed for this step.
6) LL-2,6-Diaminoheptanedioate <=> meso-2,6-Diaminoheptanedioate (R02735, EC 5.1.1.7). Catalysed by diaminopimelate epimerase: Y590_13075.
7) meso-2,6-Diaminoheptanedioate <=> L-Lysine. meso-2,6-Diaminoheptanedioate <=> L-Lysine + CO2 (R00451, EC 4.1.1.20). Catalysed by diaminopimelate decarboxylase: Y590_08540, Y590_16820.

## Siroheme biosynthesis, glutamyl-tRNA => siroheme (module M00846, partly present)
1) L-Glutamyl-tRNA(Glu) <=> (S)-4-Amino-5-oxopentanoate. Reaction R04109. No gene is listed for this step.
2) (S)-4-Amino-5-oxopentanoate <=> 5-Aminolevulinate. Reaction R02272. No gene is listed for this step.
3) 5-Aminolevulinate <=> Porphobilinogen. Reaction R00036 (Y590_21175), as in step 4 of module M00121.
4) Porphobilinogen <=> Hydroxymethylbilane. Reaction R00084 (Y590_24775), as in step 5 of module M00121.
5) Hydroxymethylbilane <=> Uroporphyrinogen III. Reaction R03165 (Y590_02735), as in step 6 of module M00121.
6) Uroporphyrinogen III <=> Precorrin 2. 2 S-Adenosyl-L-methionine + Uroporphyrinogen III <=> 2 S-Adenosyl-L-homocysteine + Precorrin 2 (R03194, EC 2.1.1.107). Catalysed by uroporphyrin-III C-methyltransferase / precorrin-2 dehydrogenase / sirohydrochlorin ferrochelatase: Y590_15730.
7) Precorrin 2 <=> Sirohydrochlorin. Precorrin 2 + NAD+ <=> Sirohydrochlorin + NADH + H+ (R03947, EC 1.3.1.76). Catalysed by uroporphyrin-III C-methyltransferase / precorrin-2 dehydrogenase / sirohydrochlorin ferrochelatase: Y590_15730.
8) Sirohydrochlorin <=> Siroheme. Siroheme + 2 H+ <=> Fe2+ + Sirohydrochlorin (R02864, EC 4.99.1.4). Catalysed by uroporphyrin-III C-methyltransferase / precorrin-2 dehydrogenase / sirohydrochlorin ferrochelatase: Y590_15730.

## Ubiquinone biosynthesis, prokaryotes, chorismate (+ polyprenyl-PP) => ubiquinol (module M00117, partly present)
1) Chorismate <=> 4-Hydroxybenzoate. Reaction R01302. No gene is listed for this step.
2) 4-Hydroxybenzoate + all-trans-Polyprenyl diphosphate <=> 4-Hydroxy-3-polyprenylbenzoate. all-trans-Polyprenyl diphosphate + 4-Hydroxybenzoate <=> 4-Hydroxy-3-polyprenylbenzoate + Diphosphate (R05000, EC 2.5.1.39). Catalysed by 4-hydroxybenzoate polyprenyltransferase: ubiA (Y590_03430).
3) 4-Hydroxy-3-polyprenylbenzoate <=> 2-Polyprenylphenol. Reaction R04985. No gene is listed for this step.
4) 2-Polyprenylphenol <=> 2-Polyprenyl-6-hydroxyphenol. Reaction R08768. No gene is listed for this step.
5) 2-Polyprenyl-6-hydroxyphenol <=> 2-Polyprenyl-6-methoxyphenol. 2-Polyprenyl-6-hydroxyphenol + S-Adenosyl-L-methionine <=> 2-Polyprenyl-6-methoxyphenol + S-Adenosyl-L-homocysteine (R08769, EC 2.1.1.222). Catalysed by 2-polyprenyl-6-hydroxyphenyl methylase / 3-demethylubiquinone-9 3-methyltransferase: Y590_03805.
6) 2-Polyprenyl-6-methoxyphenol <=> 2-Methoxy-6-all-trans-polyprenyl-1,4-benzoquinol. 2-Polyprenyl-6-methoxyphenol + Oxygen <=> 2-Methoxy-6-all-trans-polyprenyl-1,4-benzoquinol + H2O (R12658, EC 1.14.13.-). Catalysed by 2-octaprenyl-6-methoxyphenol hydroxylase: Y590_09975, Y590_19395.
